TCA cycle in Prevotella histicola JCM 15637 DNF00424
Subsystem of EMBL GEMs Prevotella histicola JCM 15637 DNF00424, a genome-scale metabolic model of Prevotella histicola JCM 15637 DNF00424. It holds 3 reactions and 2 genes.
The model file names no subsystems; reactions are grouped by the subsystem or pathway that their identifiers have in BiGG, VMH, KEGG or MetaCyc, so a group may be only a fragment of its pathway.

1. Pyruvate carboxylase (PC), EC 6.4.1.1
   ATP + Bicarbonate + Pyruvate -> ADP + H+ + Oxaloacetate + Phosphate  (cytosol)
   Genes: ACZ48L_RS01345

2. Pyruvate dehydrogenase (dihydrolipoamide dehydrogenase) reversible (PDHcr), EC 1.8.1.4
   NAD+ + Dihydrolipoamide -> H+ + NADH + Lipoamide  (cytosol)
   Genes: lpdA

3. Oxoglutarate dehydrogenase (lipoamide) (AKGDa), EC 1.2.4.2
   2-Oxoglutarate + H+ + Lipoamide <-> CO2 + S Succinyldihydrolipoamide  (cytosol)

Genes: ACZ48L_RS01345, lpdA